Pathway: Vitamin B6 metabolism - Clostridium sp. LQ25
KEGG pathway clol00750
Organism: Clostridium sp. LQ25 (Prokaryotes > Bacteria > Clostridia > Clostridium)
Derived from the reference map by orthology, which does not show that the pathway is active here.
Only part of this genome's gene assignments is listed here.
Class: Metabolism > Metabolism of cofactors and vitamins

## Reactions
D-Ribose 5-phosphate + D-Glyceraldehyde 3-phosphate + L-Glutamine => Pyridoxal phosphate. D-Ribose 5-phosphate + D-Glyceraldehyde 3-phosphate + L-Glutamine <=> Pyridoxal phosphate + L-Glutamate + 3 H2O + Orthophosphate (R10089, EC 4.3.3.6). Catalysed by pyridoxal 5'-phosphate synthase pdxS subunit: pdxS (ONV75_17030); pyridoxal 5'-phosphate synthase pdxT subunit: pdxT (ONV75_17025).
O-Phospho-4-hydroxy-L-threonine => 4-Hydroxy-L-threonine. O-Phospho-4-hydroxy-L-threonine + H2O <=> 4-Hydroxy-L-threonine + Orthophosphate (R05086, EC 4.2.3.1). Catalysed by threonine synthase: thrC (ONV75_13220).

## Modules complete in this genome
Pyridoxal phosphate biosynthesis, R5P + glyceraldehyde-3P + glutamine => pyridoxal-P (M00916)
